# De Novo Triacylglycerol Biosynthesis TG(14:0/15:0/24:1(15Z)) (SMP0016235, PW017110)

Organism: Homo sapiens
Category: Metabolic

## Description
A triglyceride (TG, triacylglycerol, TAG, or triacylglyceride) is an ester derived from glycerol and three fatty acids. Triglycerides are the main constituents of body fat in humans and other animals, as well as vegetable fat. They are also present in the blood to enable the bidirectional transference of adipose fat and blood glucose from the liver, and are a major component of human skin oils. (Wikipedia) De novo biosynthesis of triglycerides is also known as the phosphatidic acid pathway, and it is mainly associated with the liver and adipose tissue. All membrane-localized enzymes are coloured dark green in the image. First, dihydroxyacetone phosphate (or glycerone phosphate) from glycolysis is used by the cytosolic enzyme glycerol-3-phosphate dehydrogenase [NAD(+)] to synthesize sn-glycerol 3-phosphate. Second, the mitochondrial outer membrane enzyme glycerol-3-phosphate acyltransferase esterifies an acyl-group to the sn-1 position of sn-glycerol 3-phosphate to form 1-acyl-sn-glycerol 3-phosphate (lysophosphatidic acid or LPA). The next three steps are localized to the endoplasmic reticulum membrane. The enzyme 1-acyl-sn-glycerol-3-phosphate acyltransferase converts LPA into phosphatidic acid (1,2-diacyl-sn-glycerol 3-phosphate) by esterifying an acyl-group to the sn-2 position of the glycerol backbone. Next, magnesium-dependent phosphatidate phosphatase catalyzes the conversion of phosphatidic acid into diacylglycerol. Last, the enzyme diacylglycerol O-acyltransferase synthesizes triacylglycerol from diacylglycerol and a fatty acyl-CoA.

## Proteins
Glycerol-3-phosphate acyltransferase 1, mitochondrial (GPAM, Q9HCL2); Glycerol-3-phosphate dehydrogenase [NAD(+)], cytoplasmic (GPD1, P21695); 1-acyl-sn-glycerol-3-phosphate acyltransferase alpha (AGPAT1, Q99943); Diacylglycerol O-acyltransferase 1 (DGAT1, O75907); Phosphatidate phosphatase LPIN1 (LPIN1, Q14693)

## Metabolites
Coenzyme A; DG(14:0/15:0/0:0); Dihydroxyacetone phosphate; Glycerol 3-phosphate; Hydrogen Ion; LPA(14:0/0:0); NAD; NADH; Nervonoyl-CoA; PA(14:0/15:0); Pentadecanoyl-CoA; Phosphate; TG(14:0/15:0/24:1(15Z)); Tetradecanoyl-CoA; Water

## Steps
1. NADH + Dihydroxyacetone phosphate + Hydrogen Ion => NAD + Glycerol 3-phosphate; catalyst: Glycerol-3-phosphate dehydrogenase [NAD(+)], cytoplasmic (GPD1)
2. Tetradecanoyl-CoA + Glycerol 3-phosphate => Coenzyme A + LPA(14:0/0:0); catalyst: Glycerol-3-phosphate acyltransferase 1, mitochondrial (GPAM)
3. Pentadecanoyl-CoA + LPA(14:0/0:0) => Coenzyme A + PA(14:0/15:0); catalyst: 1-acyl-sn-glycerol-3-phosphate acyltransferase alpha (AGPAT1)
4. Water + PA(14:0/15:0) => DG(14:0/15:0/0:0) + Phosphate; catalyst: Phosphatidate phosphatase LPIN1 (LPIN1)
5. Nervonoyl-CoA + DG(14:0/15:0/0:0) => Coenzyme A + TG(14:0/15:0/24:1(15Z)); catalyst: Diacylglycerol O-acyltransferase 1 (DGAT1)

## Linked pathways
Glycolysis via Dihydroxyacetone phosphate

## References
PMID 18238778, PMID 21873652, PMID 16214399, PMID 8944226, PMID 24549054, PMID 7772607, PMID 14702039, PMID 17974005